glucosinolate biosynthesis from tyrosine in an organism or community that the file does not name
Subsystem of L_lactis_3A (DriesClose/Validation-PaRMMoSaHN), a genome-scale metabolic model of an organism or community that the file does not name. It holds 7 reactions and 3 genes.

1. L-Cysteine hydrogen-sulfide-lyase (deaminating; pyruvate-forming) (rxn00566_c0), EC 4.4.1.1, 4.2.1.15
   H2O + L-Cysteine => H+ + Pyruvate + NH3 + H2S  (cytosol)
   Genes: EABAIN_00305 or EABAIN_04230 or EABAIN_10765

2. L-Cystine L-Cysteine-lyase (deaminating) (rxn01735_c0), EC 4.4.1.1, 4.2.1.15
   H2O + L-Cystine <=> Pyruvate + NH3 + Thiocysteine  (cytosol)
   Genes: EABAIN_00305 or EABAIN_04230 or EABAIN_10765

3. Cystathionine L-homocysteine-lyase (deaminating) (rxn00950_c0), EC 4.4.1.13, 4.4.1.6, 4.4.1.8
   H2O + Cystathionine => Pyruvate + NH3 + Homocysteine  (cytosol)
   Genes: EABAIN_00305 or EABAIN_04230

4. Selenocystathionine L-homocysteine-lyase (deaminating) (rxn03379_c0), EC 4.4.1.13, 4.4.1.6, 4.4.1.8
   H2O + Selenocystathionine => Pyruvate + NH3 + Selenohomocysteine  (cytosol)
   Genes: EABAIN_00305 or EABAIN_04230

5. S-Alkyl-L-cysteine alkylthiol-lyase (deaminating) (rxn06282_c0), EC 4.4.1.13, 4.4.1.6, 4.4.1.8
   H2O + H+ + S-Alkyl-L-cysteine => Pyruvate + NH3 + Alkyl thiol  (cytosol)
   Genes: EABAIN_00305 or EABAIN_04230

6. RS-CH2-CH(NH3+)COO- thiol-lyase (deaminating) (rxn06404_c0), EC 4.4.1.13, 4.4.1.6, 4.4.1.8
   H2O + H+ + S-Aryl-L-cysteine => Pyruvate + NH3 + RSH  (cytosol)
   Genes: EABAIN_00305 or EABAIN_04230

7. L-cystathionine L-homocysteine-lyase (deaminating; pyruvate-forming) (rxn15166_c0), EC 4.4.1.13, 4.4.1.6, 4.4.1.8
   H2O + (2R)-2-azaniumyl-4-{[(2R)-2-azaniumyl-2-carboxylatoethyl]sulfanyl}butanoate => Pyruvate + NH3 + Homocysteine  (cytosol)
   Genes: EABAIN_00305 or EABAIN_04230